One subsystem of KBase model GCF_000024965.1, a genome-scale metabolic model of Xylanimonas cellulosilytica DSM 15894: 6 reactions and 7 genes.
The model file names no subsystems; reactions are grouped by the subsystem or pathway that their identifiers have in BiGG, VMH, KEGG or MetaCyc, so a group may be only a fragment of its pathway.

1. ATP:D-fructose-1-phosphate 6-phosphotransferase, EC 2.7.1.56
   ATP + D-fructose-1-phosphate <-> ADP + H+ + D-fructose-1,6-bisphosphate  (cytosol)
   Genes: XCEL_RS13940

2. D-Fructose 1-phosphate D-glyceraldehyde-3-phosphate-lyase, EC 4.1.2.13
   D-fructose-1-phosphate <-> Glycerone-phosphate + D-Glyceraldehyde  (cytosol)
   Genes: XCEL_RS15780

3. L-Rhamnulose-1-phosphate lactaldehyde-lyase, EC 4.1.2.19
   L-Rhamnulose 1-phosphate <-> Glycerone-phosphate + L-Lactaldehyde  (cytosol)
   Genes: XCEL_RS04435

4. L-Rhamnose ketol-isomerase, EC 5.3.1.14
   L-Rhamnose <-> L-Rhamnulose  (cytosol)
   Genes: XCEL_RS04430

5. D-Mannose 6-phosphate 1,6-phosphomutase, EC 5.4.2.8
   D-mannose-6-phosphate <-> D-Mannose1-phosphate  (cytosol)
   Genes: XCEL_RS05015 and XCEL_RS12800

6. GDP:D-mannose-1-phosphate guanylyltransferase, EC 2.7.7.22
   GDP + D-Mannose1-phosphate <-> Phosphate + GDP-mannose  (cytosol)
   Genes: XCEL_RS04950

Subsystem: Fructose and mannose metabolism